Helicobacter pylori 26695_GCF_000307795.1.seed (wupeng1998/PEAR): Streptomycin biosynthesis
Organism: Helicobacter pylori 26695
5 reactions and 1 gene.
The model file names no subsystems; reactions are grouped by the subsystem or pathway that their identifiers have in BiGG, VMH, KEGG or MetaCyc, so a group may be only a fragment of its pathway.

1. ATP:D-glucose 6-phosphotransferase, EC 2.7.1.1, 2.7.1.2
   ATP + D-Glucose => ADP + H+ + D-glucose-6-phosphate  (cytosol)
   Genes: WP_001126886.1

2. dTTP:alpha-D-glucose-1-phosphate thymidylyltransferase, EC 2.7.7.24
   Glucose-1-phosphate + TTP => PPi + dTDPglucose  (cytosol)

3. dTDPglucose 4,6-hydro-lyase, EC 4.2.1.46
   dTDPglucose => H2O + dTDP-4-oxo-6-deoxy-D-glucose  (cytosol)

4. dTDP-4-dehydro-6-deoxy-D-glucose 3,5-epimerase, EC 5.1.3.13
   dTDP-4-oxo-6-deoxy-D-glucose => dTDP-4-oxo-L-rhamnose  (cytosol)

5. dTDP-6-deoxy-L-mannose:NADP+ 4-oxidoreductase, EC 1.1.1.133
   NADPH + H+ + dTDP-4-oxo-L-rhamnose => NADP + dTDP-rhamnose  (cytosol)